AGORA2 Campylobacter jejuni subsp jejuni 1854: Fatty acid synthesis
Organism: Campylobacter jejuni subsp jejuni 1854
111 reactions and 9 genes.

reaction | equation | compartment | EC | gene rule | PMID
10-methyl-trans-undec-2-enoyl-ACPNAD+ oxidoreductase (A-specific) | 10-methyl-trans-undec-2-enoyl-ACP + H+ + NADH → 10-methyl-undecanoyl-ACP + NAD+ | cytosol | 1.3.1.9 | CJE77_RS05630 | -
10-methyl-undecanoyl-ACPmalonyl-[acyl-carrier-protein] C-acyltransferase (decarboxylating) | 10-methyl-undecanoyl-ACP + H+ + Malonyl-[acyl-carrier protein] → 12-methyl-3-oxo-tridecanoyl-ACP + acyl carrier protein + CO2 | cytosol | 2.3.1.41 | (CJE77_RS06490 or CJE77_RS08030) and CJE77_RS05045 | -
12-methyl-3-oxo-tridecanoyl-ACPNADP+ oxidoreductase | 12-methyl-3-oxo-tridecanoyl-ACP + H+ + NADPH ⇌ 12-methyl-3-hydroxy-tridecanoyl-ACP + NADP+ | cytosol | 1.1.1.100 | CJE77_RS05010 or CJE77_RS04985 or CJE77_RS03535 | -
Fatty-acyl-ACP synthase (n-C14:0ACP), reversed | acyl carrier protein + CO2 + H2O + Myristoyl-ACP (n-C14:0ACP) + 2 NADP+ → Dodecanoyl-ACP (n-C12:0ACP) + 3 H+ + Malonyl-[acyl-carrier protein] + 2 NADPH | cytosol | - | - | -
3-oxoacyl-[acyl-carrier-protein] synthase (n-C14:0) | Dodecanoyl-ACP (n-C12:0ACP) + H+ + Malonyl-[acyl-carrier protein] → 3-Oxotetradecanoyl-[acyl-carrier protein] + acyl carrier protein + CO2 | cytosol | 2.3.1.41 | (CJE77_RS06490 or CJE77_RS08030) and CJE77_RS05045 | -
3-oxoacyl-[acyl-carrier-protein] reductase (n-C14:0) | 3-Oxotetradecanoyl-[acyl-carrier protein] + H+ + NADPH ⇌ (R)-3-Hydroxytetradecanoyl-[acyl-carrier protein] + NADP+ | cytosol | 1.1.1.100 | (CJE77_RS04985 or CJE77_RS03535 or CJE77_RS05010) or WP_002859879.1 | -
3-hydroxyacyl-[acyl-carrier-protein] dehydratase (n-C14:0) | (R)-3-Hydroxytetradecanoyl-[acyl-carrier protein] → H2O + trans-Tetradec-2-enoyl-[acyl-carrier protein] | cytosol | 4.2.1.59 | - | -
enoyl-[acyl-carrier-protein] reductase (NADH) (n-C14:0) | H+ + NADH + trans-Tetradec-2-enoyl-[acyl-carrier protein] → Myristoyl-ACP (n-C14:0ACP) + NAD+ | cytosol | 1.3.1.9 | CJE77_RS05630 | -
3-oxoacyl-[acyl-carrier-protein] synthase (n-C16:0) | H+ + Malonyl-[acyl-carrier protein] + Myristoyl-ACP (n-C14:0ACP) → 3-Oxohexadecanoyl-[acyl-carrier protein] + acyl carrier protein + CO2 | cytosol | 2.3.1.41 | CJE77_RS05045 and (CJE77_RS08030 or CJE77_RS06490) | -
3-oxoacyl-[acyl-carrier-protein] reductase (n-C16:0) | 3-Oxohexadecanoyl-[acyl-carrier protein] + H+ + NADPH ⇌ R-3-hydroxypalmitoyl-[acyl-carrier protein] + NADP+ | cytosol | 1.1.1.100 | (CJE77_RS04985 or CJE77_RS03535 or CJE77_RS05010) or WP_002859879.1 | -
3-hydroxyacyl-[acyl-carrier-protein] dehydratase (n-C16:0) | R-3-hydroxypalmitoyl-[acyl-carrier protein] → H2O + trans-Hexadec-2-enoyl-[acyl-carrier protein] | cytosol | 4.2.1.59 | - | -
enoyl-[acyl-carrier-protein] reductase (NADH) (n-C16:0) | H+ + NADH + trans-Hexadec-2-enoyl-[acyl-carrier protein] → NAD+ + Palmitoyl-ACP (n-C16:0ACP) | cytosol | 1.3.1.9 | CJE77_RS05630 | -
3-oxoacyl-[acyl-carrier-protein] synthase (n-C18:0) | H+ + Malonyl-[acyl-carrier protein] + Palmitoyl-ACP (n-C16:0ACP) → 3-Oxooctadecanoyl-[acyl-carrier protein] + acyl carrier protein + CO2 | cytosol | 2.3.1.41 | CJE77_RS05045 and (CJE77_RS06490 or CJE77_RS08030) | -
3-oxoacyl-[acyl-carrier-protein] reductase (n-C18:0) | 3-Oxooctadecanoyl-[acyl-carrier protein] + H+ + NADPH ⇌ (R)-3-Hydroxyoctadecanoyl-[acyl-carrier protein] + NADP+ | cytosol | 1.1.1.100 | CJE77_RS04985 or CJE77_RS03535 or CJE77_RS05010 | -
3-hydroxyacyl-[acyl-carrier-protein] dehydratase (n-C18:0) | (R)-3-Hydroxyoctadecanoyl-[acyl-carrier protein] → H2O + trans-octadec-2-enoyl-[acyl-carrier protein] | cytosol | 4.2.1.59 | - | -
enoyl-[acyl-carrier-protein] reductase (NADH) (n-C18:0) | H+ + NADH + trans-octadec-2-enoyl-[acyl-carrier protein] → NAD+ + Octadecanoyl-ACP (n-C18:0ACP) | cytosol | 1.3.1.9 | CJE77_RS05630 | -
3-oxoacyl-[acyl-carrier-protein] synthase (n-C10:0) | H+ + Malonyl-[acyl-carrier protein] + Octanoyl-ACP (n-C8:0ACP) → 3-Oxodecanoyl-[acyl-carrier protein] + acyl carrier protein + CO2 | cytosol | 2.3.1.41 | (CJE77_RS08030 or CJE77_RS06490) and CJE77_RS05045 | -
3-oxoacyl-[acyl-carrier-protein] reductase (n-C10:0) | 3-Oxodecanoyl-[acyl-carrier protein] + H+ + NADPH ⇌ (R)-3-Hydroxydecanoyl-[acyl-carrier protein] + NADP+ | cytosol | 1.1.1.100 | (CJE77_RS05010 or CJE77_RS04985 or CJE77_RS03535) or WP_002859879.1 | -
3-hydroxyacyl-[acyl-carrier-protein] dehydratase (n-C10:0) | (R)-3-Hydroxydecanoyl-[acyl-carrier protein] → H2O + trans-Dec-2-enoyl-[acyl-carrier protein] | cytosol | 4.2.1.59 | - | -
enoyl-[acyl-carrier-protein] reductase (NADH) (n-C10:0) | H+ + NADH + trans-Dec-2-enoyl-[acyl-carrier protein] → Decanoyl-ACP (n-C10:0ACP) + NAD+ | cytosol | 1.3.1.9 | CJE77_RS05630 | -
3-oxoacyl-[acyl-carrier-protein] synthase (n-C12:0) | Decanoyl-ACP (n-C10:0ACP) + H+ + Malonyl-[acyl-carrier protein] → 3-Oxododecanoyl-[acyl-carrier protein] + acyl carrier protein + CO2 | cytosol | 2.3.1.41 | CJE77_RS05045 and (CJE77_RS08030 or CJE77_RS06490) | -
3-oxoacyl-[acyl-carrier-protein] reductase (n-C12:0) | 3-Oxododecanoyl-[acyl-carrier protein] + H+ + NADPH ⇌ (R)-3-Hydroxydodecanoyl-[acyl-carrier protein] + NADP+ | cytosol | 1.1.1.100 | (CJE77_RS04985 or CJE77_RS03535 or CJE77_RS05010) or WP_002859879.1 | -
3-hydroxyacyl-[acyl-carrier-protein] dehydratase (n-C12:0) | (R)-3-Hydroxydodecanoyl-[acyl-carrier protein] → H2O + trans-Dodec-2-enoyl-[acyl-carrier protein] | cytosol | 4.2.1.59 | - | -
enoyl-[acyl-carrier-protein] reductase (NADH) (n-C12:0) | H+ + NADH + trans-Dodec-2-enoyl-[acyl-carrier protein] → Dodecanoyl-ACP (n-C12:0ACP) + NAD+ | cytosol | 1.3.1.9 | CJE77_RS05630 | -
10-methyl-dodecanoyl-ACPmalonyl-[acyl-carrier-protein] C-acyltransferase (decarboxylating) | 10-methyl-dodecanoyl-ACP + H+ + Malonyl-[acyl-carrier protein] → 12-methyl-3-oxo-tetra-decanoyl-ACP + acyl carrier protein + CO2 | cytosol | 2.3.1.41 | (CJE77_RS08030 or CJE77_RS06490) and CJE77_RS05045 | -
12-methyl-3-oxo-tetra-decanoyl-ACPNADP+ oxidoreductase | 12-methyl-3-oxo-tetra-decanoyl-ACP + H+ + NADPH ⇌ 12-methyl-3-hydroxy-tetra-decanoyl-ACP + NADP+ | cytosol | 1.1.1.100 | CJE77_RS03535 or CJE77_RS04985 or CJE77_RS05010 | -
12-methyl-3-hydroxy-tetra-decanoyl-ACP hydro-lyase | 12-methyl-3-hydroxy-tetra-decanoyl-ACP → 12-methyl-trans-tetra-dec-2-enoyl-ACP + H2O | cytosol | 4.2.1.59 | - | -
12-methyl-trans-tetra-dec-2-enoyl-ACPNAD+ oxidoreductase (A-specific) | 12-methyl-trans-tetra-dec-2-enoyl-ACP + H+ + NADH → 12-methyl-tetra-decanoyl-ACP + NAD+ | cytosol | 1.3.1.9 | CJE77_RS05630 | -
12-methyl-tetra-decanoyl-ACPmalonyl-[acyl-carrier-protein] C-acyltransferase (decarboxylating) | 12-methyl-tetra-decanoyl-ACP + H+ + Malonyl-[acyl-carrier protein] → 14-methyl-3-oxo-hexa-decanoyl-ACP + acyl carrier protein + CO2 | cytosol | 2.3.1.41 | CJE77_RS05045 and (CJE77_RS06490 or CJE77_RS08030) | -
14-methyl-3-oxo-hexa-decanoyl-ACPNADP+ oxidoreductase | 14-methyl-3-oxo-hexa-decanoyl-ACP + H+ + NADPH ⇌ 14-methyl-3-hydroxy-hexa-decanoyl-ACP + NADP+ | cytosol | 1.1.1.100 | CJE77_RS03535 or CJE77_RS04985 or CJE77_RS05010 | -
14-methyl-3-hydroxy-hexa-decanoyl-ACP hydro-lyase | 14-methyl-3-hydroxy-hexa-decanoyl-ACP → 14-methyl-trans-hexa-dec-2-enoyl-ACP + H2O | cytosol | 4.2.1.59 | - | -
14-methyl-trans-hexa-dec-2-enoyl-ACPNAD+ oxidoreductase (A-specific) | 14-methyl-trans-hexa-dec-2-enoyl-ACP + H+ + NADH → 14-methyl-hexa-decanoyl-ACP + NAD+ | cytosol | 1.3.1.9 | CJE77_RS05630 | -
11-methyl-dodecanoyl-ACPmalonyl-[acyl-carrier-protein] C-acyltransferase (decarboxylating) | 11-methyl-dodecanoyl-ACP + H+ + Malonyl-[acyl-carrier protein] → 13-methyl-3-oxo-tetra-decanoyl-ACP + acyl carrier protein + CO2 | cytosol | 2.3.1.41 | (CJE77_RS08030 or CJE77_RS06490) and CJE77_RS05045 | -
13-methyl-3-oxo-tetra-decanoyl-ACPNADP+ oxidoreductase | 13-methyl-3-oxo-tetra-decanoyl-ACP + H+ + NADPH ⇌ 13-methyl-3-hydroxy-tetra-decanoyl-ACP + NADP+ | cytosol | 1.1.1.100 | CJE77_RS05010 or CJE77_RS03535 or CJE77_RS04985 | -
13-methyl-3-hydroxy-tetra-decanoyl-ACP hydro-lyase | 13-methyl-3-hydroxy-tetra-decanoyl-ACP → 13-methyl-trans-tetra-dec-2-enoyl-ACP + H2O | cytosol | 4.2.1.59 | - | -
13-methyl-trans-tetra-dec-2-enoyl-ACPNAD+ oxidoreductase (A-specific) | 13-methyl-trans-tetra-dec-2-enoyl-ACP + H+ + NADH → 13-methyl-tetra-decanoyl-ACP + NAD+ | cytosol | 1.3.1.9 | CJE77_RS05630 | -
13-methyl-tetra-decanoyl-ACPmalonyl-[acyl-carrier-protein] C-acyltransferase (decarboxylating) | 13-methyl-tetra-decanoyl-ACP + H+ + Malonyl-[acyl-carrier protein] → 15-methyl-3-oxo-hexa-decanoyl-ACP + acyl carrier protein + CO2 | cytosol | 2.3.1.41 | (CJE77_RS06490 or CJE77_RS08030) and CJE77_RS05045 | -
15-methyl-3-oxo-hexa-decanoyl-ACPNADP+ oxidoreductase | 15-methyl-3-oxo-hexa-decanoyl-ACP + H+ + NADPH ⇌ 15-methyl-3-hydroxy-hexa-decanoyl-ACP + NADP+ | cytosol | 1.1.1.100 | CJE77_RS04985 or CJE77_RS03535 or CJE77_RS05010 | -
15-methyl-3-hydroxy-hexa-decanoyl-ACP hydro-lyase | 15-methyl-3-hydroxy-hexa-decanoyl-ACP → 15-methyl-trans-hexa-dec-2-enoyl-ACP + H2O | cytosol | 4.2.1.59 | - | -
15-methyl-trans-hexa-dec-2-enoyl-ACPNAD+ oxidoreductase (A-specific) | 15-methyl-trans-hexa-dec-2-enoyl-ACP + H+ + NADH → 15-methyl-hexa-decanoyl-ACP + NAD+ | cytosol | 1.3.1.9 | CJE77_RS05630 | -
12-methyl-tridecanoyl-ACPmalonyl-[acyl-carrier-protein] C-acyltransferase (decarboxylating) | 12-methyl-tridecanoyl-ACP + H+ + Malonyl-[acyl-carrier protein] → 14-methyl-3-oxo-pentadecanoyl-ACP + acyl carrier protein + CO2 | cytosol | 2.3.1.41 | CJE77_RS05045 and (CJE77_RS08030 or CJE77_RS06490) | -
14-methyl-3-oxo-pentadecanoyl-ACPNADP+ oxidoreductase | 14-methyl-3-oxo-pentadecanoyl-ACP + H+ + NADPH ⇌ 14-methyl-3-hydroxy-pentadecanoyl-ACP + NADP+ | cytosol | 1.1.1.100 | CJE77_RS04985 or CJE77_RS03535 or CJE77_RS05010 | -
2-methylpropionyl-ACPmalonyl-[acyl-carrier-protein] C-acyltransferase (decarboxylating) | 2-methylpropionyl-ACP,isobutyryl-ACP + H+ + Malonyl-[acyl-carrier protein] → 4-methyl-3-oxo-pentanoyl-ACP + acyl carrier protein + CO2 | cytosol | 2.3.1.41 | (CJE77_RS06490 or CJE77_RS08030) and CJE77_RS05045 | -
4-methyl-3-oxo-pentanoyl-ACPNADP+ oxidoreductase | 4-methyl-3-oxo-pentanoyl-ACP + H+ + NADPH ⇌ 4-methyl-3-hydroxy-pentanoyl-ACP + NADP+ | cytosol | 1.1.1.100 | CJE77_RS05010 or CJE77_RS03535 or CJE77_RS04985 | -
3-methylbutanoyl-ACPmalonyl-[acyl-carrier-protein] C-acyltransferase (decarboxylating) | 3-methylbutanoyl-ACP,isovaleryl-ACP + H+ + Malonyl-[acyl-carrier protein] → 5-methyl-3-oxo-hexanoyl-ACP + acyl carrier protein + CO2 | cytosol | 2.3.1.41 | CJE77_RS05045 and (CJE77_RS06490 or CJE77_RS08030) | -
5-methyl-3-oxo-hexanoyl-ACPNADP+ oxidoreductase | 5-methyl-3-oxo-hexanoyl-ACP + H+ + NADPH ⇌ 5-methyl-3-hydroxy-hexanoyl-ACP + NADP+ | cytosol | 1.1.1.100 | CJE77_RS03535 or CJE77_RS04985 or CJE77_RS05010 | -
5-methyl-3-hydroxy-hexanoyl-ACP hydro-lyase | 5-methyl-3-hydroxy-hexanoyl-ACP → 5-methyl-trans-hex-2-enoyl-ACP + H2O | cytosol | 4.2.1.59 | - | -
5-methyl-trans-hex-2-enoyl-ACPNAD+ oxidoreductase (A-specific) | 5-methyl-trans-hex-2-enoyl-ACP + H+ + NADH → 5-methyl-hexanoyl-ACP + NAD+ | cytosol | 1.3.1.9 | CJE77_RS05630 | -
5-methyl-hexanoyl-ACPmalonyl-[acyl-carrier-protein] C-acyltransferase (decarboxylating) | 5-methyl-hexanoyl-ACP + H+ + Malonyl-[acyl-carrier protein] → 7-methyl-3-oxo-octanoyl-ACP + acyl carrier protein + CO2 | cytosol | 2.3.1.41 | (CJE77_RS08030 or CJE77_RS06490) and CJE77_RS05045 | -
7-methyl-3-oxo-octanoyl-ACPNADP+ oxidoreductase | 7-methyl-3-oxo-octanoyl-ACP + H+ + NADPH ⇌ 7-methyl-3-hydroxy-octanoyl-ACP + NADP+ | cytosol | 1.1.1.100 | CJE77_RS05010 or CJE77_RS03535 or CJE77_RS04985 | -
7-methyl-3-hydroxy-octanoyl-ACP hydro-lyase | 7-methyl-3-hydroxy-octanoyl-ACP → 7-methyl-trans-oct-2-enoyl-ACP + H2O | cytosol | 4.2.1.59 | - | -
7-methyl-trans-oct-2-enoyl-ACPNAD+ oxidoreductase (A-specific) | 7-methyl-trans-oct-2-enoyl-ACP + H+ + NADH → 7-methyl-octanoyl-ACP + NAD+ | cytosol | 1.3.1.9 | CJE77_RS05630 | -
7-methyl-octanoyl-ACPmalonyl-[acyl-carrier-protein] C-acyltransferase (decarboxylating) | 7-methyl-octanoyl-ACP + H+ + Malonyl-[acyl-carrier protein] → 9-methyl-3-oxo-decanoyl-ACP + acyl carrier protein + CO2 | cytosol | 2.3.1.41 | (CJE77_RS08030 or CJE77_RS06490) and CJE77_RS05045 | -
9-methyl-3-oxo-decanoyl-ACPNADP+ oxidoreductase | 9-methyl-3-oxo-decanoyl-ACP + H+ + NADPH ⇌ 9-methyl-3-hydroxy-decanoyl-ACP + NADP+ | cytosol | 1.1.1.100 | CJE77_RS03535 or CJE77_RS04985 or CJE77_RS05010 | -
9-methyl-3-hydroxy-decanoyl-ACP hydro-lyase | 9-methyl-3-hydroxy-decanoyl-ACP → 9-methyl-trans-dec-2-enoyl-ACP + H2O | cytosol | 4.2.1.59 | - | -
9-methyl-trans-dec-2-enoyl-ACPNAD+ oxidoreductase (A-specific) | 9-methyl-trans-dec-2-enoyl-ACP + H+ + NADH → 9-methyl-decanoyl-ACP + NAD+ | cytosol | 1.3.1.9 | CJE77_RS05630 | -
9-methyl-decanoyl-ACPmalonyl-[acyl-carrier-protein] C-acyltransferase (decarboxylating) | 9-methyl-decanoyl-ACP + H+ + Malonyl-[acyl-carrier protein] → 11-methyl-3-oxo-dodecanoyl-ACP + acyl carrier protein + CO2 | cytosol | 2.3.1.41 | CJE77_RS05045 and (CJE77_RS06490 or CJE77_RS08030) | -
11-methyl-3-oxo-dodecanoyl-ACPNADP+ oxidoreductase | 11-methyl-3-oxo-dodecanoyl-ACP + H+ + NADPH ⇌ 11-methyl-3-hydroxy-dodecanoyl-ACP + NADP+ | cytosol | 1.1.1.100 | CJE77_RS03535 or CJE77_RS04985 or CJE77_RS05010 | -
11-methyl-3-hydroxy-dodecanoyl-ACP hydro-lyase | 11-methyl-3-hydroxy-dodecanoyl-ACP → 11-methyl-trans-dodec-2-enoyl-ACP + H2O | cytosol | 4.2.1.59 | - | -
11-methyl-trans-dodec-2-enoyl-ACPNAD+ oxidoreductase (A-specific) | 11-methyl-trans-dodec-2-enoyl-ACP + H+ + NADH → 11-methyl-dodecanoyl-ACP + NAD+ | cytosol | 1.3.1.9 | CJE77_RS05630 | -
4-methyl-3-oxo-hexanoyl-ACPmalonyl-[acyl-carrier-protein] C-acyltransferase (decarboxylating) | 2-methylbutanoyl-ACP,2-methylbutyryl-ACP + H+ + Malonyl-[acyl-carrier protein] → 4-methyl-3-oxo-hexanoyl-ACP + acyl carrier protein + CO2 | cytosol | 2.3.1.41 | (CJE77_RS08030 or CJE77_RS06490) and CJE77_RS05045 | -
4-methyl-3-oxo-hexanoyl-ACPNADP+ oxidoreductase | 4-methyl-3-oxo-hexanoyl-ACP + H+ + NADPH ⇌ 4-methyl-3-hydroxy-hexanoyl-ACP + NADP+ | cytosol | 1.1.1.100 | CJE77_RS05010 or CJE77_RS03535 or CJE77_RS04985 | -
4-methyl-3-hydroxy-hexanoyl-ACP hydro-lyase | 4-methyl-3-hydroxy-hexanoyl-ACP → 4-methyl-trans-hex-2-enoyl-ACP + H2O | cytosol | 4.2.1.59 | - | -
4-methyl-trans-hex-2-enoyl-ACPNAD+ oxidoreductase (A-specific) | 4-methyl-trans-hex-2-enoyl-ACP + H+ + NADH → 4-methyl-hexanoyl-ACP + NAD+ | cytosol | 1.3.1.9 | CJE77_RS05630 | -
4-methyl-hexanoyl-ACPmalonyl-[acyl-carrier-protein] C-acyltransferase (decarboxylating) | 4-methyl-hexanoyl-ACP + H+ + Malonyl-[acyl-carrier protein] → 6-methyl-3-oxo-octanoyl-ACP + acyl carrier protein + CO2 | cytosol | 2.3.1.41 | CJE77_RS05045 and (CJE77_RS06490 or CJE77_RS08030) | -
6-methyl-3-oxo-octanoyl-ACPNADP+ oxidoreductase | 6-methyl-3-oxo-octanoyl-ACP + H+ + NADPH ⇌ 6-methyl-3-hydroxy-octanoyl-ACP + NADP+ | cytosol | 1.1.1.100 | CJE77_RS05010 or CJE77_RS03535 or CJE77_RS04985 | -
6-methyl-3-hydroxy-octanoyl-ACP hydro-lyase | 6-methyl-3-hydroxy-octanoyl-ACP → 6-methyl-trans-oct-2-enoyl-ACP + H2O | cytosol | 4.2.1.59 | - | -
6-methyl-trans-oct-2-enoyl-ACPNAD+ oxidoreductase (A-specific) | 6-methyl-trans-oct-2-enoyl-ACP + H+ + NADH → 6-methyl-octanoyl-ACP + NAD+ | cytosol | 1.3.1.9 | CJE77_RS05630 | -
6-methyl-octanoyl-ACPmalonyl-[acyl-carrier-protein] C-acyltransferase (decarboxylating) | 6-methyl-octanoyl-ACP + H+ + Malonyl-[acyl-carrier protein] → 8-methyl-3-oxo-decanoyl-ACP + acyl carrier protein + CO2 | cytosol | 2.3.1.41 | (CJE77_RS08030 or CJE77_RS06490) and CJE77_RS05045 | -
8-methyl-3-oxo-decanoyl-ACPNADP+ oxidoreductase | 8-methyl-3-oxo-decanoyl-ACP + H+ + NADPH ⇌ 8-methyl-3-hydroxy-decanoyl-ACP + NADP+ | cytosol | 1.1.1.100 | CJE77_RS03535 or CJE77_RS04985 or CJE77_RS05010 | -
8-methyl-3-hydroxy-decanoyl-ACP hydro-lyase | 8-methyl-3-hydroxy-decanoyl-ACP → 8-methyl-trans-dec-2-enoyl-ACP + H2O | cytosol | 4.2.1.59 | - | -
8-methyl-trans-dec-2-enoyl-ACPNAD+ oxidoreductase (A-specific) | 8-methyl-trans-dec-2-enoyl-ACP + H+ + NADH → 8-methyl-decanoyl-ACP + NAD+ | cytosol | 1.3.1.9 | CJE77_RS05630 | -
8-methyl-decanoyl-ACPmalonyl-[acyl-carrier-protein] C-acyltransferase (decarboxylating) | 8-methyl-decanoyl-ACP + H+ + Malonyl-[acyl-carrier protein] → 10-methyl-3-oxo-dodecanoyl-ACP + acyl carrier protein + CO2 | cytosol | 2.3.1.41 | (CJE77_RS06490 or CJE77_RS08030) and CJE77_RS05045 | -
10-methyl-3-oxo-dodecanoyl-ACPNADP+ oxidoreductase | 10-methyl-3-oxo-dodecanoyl-ACP + H+ + NADPH ⇌ 10-methyl-3-hydroxy-dodecanoyl-ACP + NADP+ | cytosol | 1.1.1.100 | CJE77_RS04985 or CJE77_RS03535 or CJE77_RS05010 | -
10-methyl-3-hydroxy-dodecanoyl-ACP hydro-lyase | 10-methyl-3-hydroxy-dodecanoyl-ACP → 10-methyl-trans-dodec-2-enoyl-ACP + H2O | cytosol | 4.2.1.59 | - | -
10-methyl-trans-dodec-2-enoyl-ACPNAD+ oxidoreductase (A-specific) | 10-methyl-trans-dodec-2-enoyl-ACP + H+ + NADH → 10-methyl-dodecanoyl-ACP + NAD+ | cytosol | 1.3.1.9 | CJE77_RS05630 | -
4-methyl-pentanoyl-ACPmalonyl-[acyl-carrier-protein] C-acyltransferase (decarboxylating) | 4-methyl-pentanoyl-ACP + H+ + Malonyl-[acyl-carrier protein] → 6-methyl-3-oxo-heptanoyl-ACP + acyl carrier protein + CO2 | cytosol | 2.3.1.41 | CJE77_RS05045 and (CJE77_RS06490 or CJE77_RS08030) | -
6-methyl-3-oxo-heptanoyl-ACPNADP+ oxidoreductase | 6-methyl-3-oxo-heptanoyl-ACP + H+ + NADPH ⇌ 6-methyl-3-hydroxy-heptanoyl-ACP + NADP+ | cytosol | 1.1.1.100 | CJE77_RS04985 or CJE77_RS03535 or CJE77_RS05010 | -
3-oxoacyl-[acyl-carrier-protein] synthase (n-C6:0) | Butyryl-ACP (n-C4:0ACP) + H+ + Malonyl-[acyl-carrier protein] → 3-Oxohexanoyl-[acyl-carrier protein] + acyl carrier protein + CO2 | cytosol | 2.3.1.41 | CJE77_RS05045 and (CJE77_RS08030 or CJE77_RS06490) | -
3-oxoacyl-[acyl-carrier-protein] reductase (n-C6:0) | 3-Oxohexanoyl-[acyl-carrier protein] + H+ + NADPH ⇌ (R)-3-Hydroxyhexanoyl-[acyl-carrier protein] + NADP+ | cytosol | 1.1.1.100 | (CJE77_RS04985 or CJE77_RS03535 or CJE77_RS05010) or WP_002859879.1 | -
3-hydroxyacyl-[acyl-carrier-protein] dehydratase (n-C6:0) | (R)-3-Hydroxyhexanoyl-[acyl-carrier protein] → H2O + trans-Hex-2-enoyl-[acyl-carrier protein] | cytosol | 4.2.1.59 | - | -
enoyl-[acyl-carrier-protein] reductase (NADH) (n-C6:0) | H+ + NADH + trans-Hex-2-enoyl-[acyl-carrier protein] → Hexanoyl-ACP (n-C6:0ACP) + NAD+ | cytosol | 1.3.1.9 | CJE77_RS05630 | -
3-oxoacyl-[acyl-carrier-protein] synthase (n-C8:0) | H+ + Hexanoyl-ACP (n-C6:0ACP) + Malonyl-[acyl-carrier protein] → 3-Oxooctanoyl-[acyl-carrier protein] + acyl carrier protein + CO2 | cytosol | 2.3.1.41 | (CJE77_RS06490 or CJE77_RS08030) and CJE77_RS05045 | -
3-oxoacyl-[acyl-carrier-protein] reductase (n-C8:0) | 3-Oxooctanoyl-[acyl-carrier protein] + H+ + NADPH ⇌ (R)-3-Hydroxyoctanoyl-[acyl-carrier protein] + NADP+ | cytosol | 1.1.1.100 | (CJE77_RS05010 or CJE77_RS04985 or CJE77_RS03535) or WP_002859879.1 | -
3-hydroxyacyl-[acyl-carrier-protein] dehydratase (n-C8:0) | (R)-3-Hydroxyoctanoyl-[acyl-carrier protein] → H2O + trans-Oct-2-enoyl-[acyl-carrier protein] | cytosol | 4.2.1.59 | - | -
enoyl-[acyl-carrier-protein] reductase (NADH) (n-C8:0) | H+ + NADH + trans-Oct-2-enoyl-[acyl-carrier protein] → NAD+ + Octanoyl-ACP (n-C8:0ACP) | cytosol | 1.3.1.9 | CJE77_RS05630 | -
6-methyl-heptanoyl-ACPmalonyl-[acyl-carrier-protein] C-acyltransferase (decarboxylating) | 6-methyl-heptanoyl-ACP + H+ + Malonyl-[acyl-carrier protein] → 8-methyl-3-oxo-nonanoyl-ACP + acyl carrier protein + CO2 | cytosol | 2.3.1.41 | CJE77_RS05045 and (CJE77_RS06490 or CJE77_RS08030) | -
8-methyl-3-oxo-nonanoyl-ACPNADP+ oxidoreductase | 8-methyl-3-oxo-nonanoyl-ACP + H+ + NADPH ⇌ 8-methyl-3-hydroxy-nonanoyl-ACP + NADP+ | cytosol | 1.1.1.100 | CJE77_RS03535 or CJE77_RS04985 or CJE77_RS05010 | -
8-methyl-nonanoyl-ACPmalonyl-[acyl-carrier-protein] C-acyltransferase (decarboxylating) | 8-methyl-nonanoyl-ACP + H+ + Malonyl-[acyl-carrier protein] → 10-methyl-3-oxo-undecanoyl-ACP + acyl carrier protein + CO2 | cytosol | 2.3.1.41 | CJE77_RS05045 and (CJE77_RS06490 or CJE77_RS08030) | -
10-methyl-3-oxo-undecanoyl-ACPNADP+ oxidoreductase | 10-methyl-3-oxo-undecanoyl-ACP + H+ + NADPH ⇌ 10-methyl-3-hydroxy-undecanoyl-ACP + NADP+ | cytosol | 1.1.1.100 | CJE77_RS05010 or CJE77_RS04985 or CJE77_RS03535 | -
beta-ketoacyl-ACP synthase | Acetyl-ACP + H+ + Malonyl-[acyl-carrier protein] → acyl carrier protein + Acetoacetyl-ACP + CO2 | cytosol | 2.3.1.41 | CJE77_RS05045 and (CJE77_RS08030 or CJE77_RS06490) | -
3-oxoacyl-[acyl-carrier-protein] reductase (n-C4:0) | Acetoacetyl-ACP + H+ + NADPH ⇌ (3R)-3-Hydroxyacyl-[acyl-carrier protein] + NADP+ | cytosol | 1.1.1.100 | (CJE77_RS03535 or CJE77_RS04985 or CJE77_RS05010) or WP_002859879.1 | -
3-hydroxyacyl-[acyl-carrier-protein] dehydratase (n-C4:0) | (3R)-3-Hydroxyacyl-[acyl-carrier protein] → But-2-enoyl-[acyl-carrier protein] + H2O | cytosol | 4.2.1.59 | - | -
enoyl-[acyl-carrier-protein] reductase (NADH) (n-C4:0) | But-2-enoyl-[acyl-carrier protein] + H+ + NADH → Butyryl-ACP (n-C4:0ACP) + NAD+ | cytosol | 1.3.1.9 | CJE77_RS05630 | -
12-methyl-trans-tridec-2-enoyl-ACPNAD+ oxidoreductase (A-specific) | 12-methyl-trans-tridec-2-enoyl-ACP + H+ + NADH → 12-methyl-tridecanoyl-ACP + NAD+ | cytosol | 1.3.1.9 | CJE77_RS05630 | -
14-methyl-trans-pentadec-2-enoyl-ACPNAD+ oxidoreductase (A-specific) | 14-methyl-trans-pentadec-2-enoyl-ACP + H+ + NADH → 14-methyl-pentadecanoyl-ACP + NAD+ | cytosol | 1.3.1.9 | CJE77_RS05630 | -
4-methyl-trans-pent-2-enoyl-ACPNAD+ oxidoreductase (A-specific) | 4-methyl-trans-pent-2-enoyl-ACP + H+ + NADH → 4-methyl-pentanoyl-ACP + NAD+ | cytosol | 1.3.1.9 | CJE77_RS05630 | -
6-methyl-trans-hept-2-enoyl-ACPNAD+ oxidoreductase (A-specific) | 6-methyl-trans-hept-2-enoyl-ACP + H+ + NADH → 6-methyl-heptanoyl-ACP + NAD+ | cytosol | 1.3.1.9 | CJE77_RS05630 | -
8-methyl-trans-non-2-enoyl-ACPNAD+ oxidoreductase (A-specific) | 8-methyl-trans-non-2-enoyl-ACP + H+ + NADH → 8-methyl-nonanoyl-ACP + NAD+ | cytosol | 1.3.1.9 | CJE77_RS05630 | -
Fatty-Acid- Coenzyme A Ligase (Tetradecanoate) | ATP + CoA + tetradecanoate (n-C14:0) → AMP + Diphosphate + Tetradecanoyl-CoA (n-C14:0CoA) | cytosol | 6.2.1.3 | CJE77_RS04980 | -
C160 Fatty Acid Activation | ATP + CoA + Hexadecanoate (n-C16:0) → AMP + Palmitoyl-CoA (n-C16:0CoA) + Diphosphate | cytosol | 6.2.1.3 | CJE77_RS04980 | -
Fatty-Acid- Coenzyme A Ligase (Hexadecenoate) | ATP + CoA + Hexadecenoate (n-C16:1) ⇌ AMP + Hexadecenoyl-CoA (n-C16:1CoA) + Diphosphate | cytosol | - | CJE77_RS04980 | -
C180 Fatty Acid Activation | ATP + CoA + octadecanoate (n-C18:0) → AMP + Diphosphate + Stearoyl-CoA (n-C18:0CoA) | cytosol | 6.2.1.3 | CJE77_RS04980 | -
C181 Fatty Acid Activation | ATP + CoA + octadecenoate (n-C18:1) → AMP + Octadecenoyl-CoA (n-C18:1CoA) + Diphosphate | cytosol | 6.2.1.3 | CJE77_RS04980 | -
fatty-acid--CoA ligase (ANTEISO15) | ATP + CoA + Fatty acid (Anteiso-C15:0) ⇌ fa4coa,Anteiso-C15:0 CoA Anteisopentadecanoyl-CoA + AMP + Diphosphate | cytosol | 6.2.1.3 | CJE77_RS04980 | -
fatty-acid--CoA ligase (ANTEISO17) | ATP + CoA + Fatty acid (Anteiso-C17:0) ⇌ fa12coa,Anteiso-C17:0 CoA Anteisoheptadecanoyl-CoA + AMP + Diphosphate | cytosol | 6.2.1.3 | CJE77_RS04980 | -
fatty-acid--CoA ligase (ISO14) | ATP + CoA + Fatty acid (Iso-C14:0) ⇌ AMP + fa1coa,Iso-C14:0 CoA Isotetradecanoyl-CoA + Diphosphate | cytosol | 6.2.1.3 | CJE77_RS04980 | -
fatty-acid--CoA ligase (ISO15) | ATP + CoA + Fatty acid (Iso-C15:0) ⇌ AMP + fa3coa,Iso-C15:0 CoA Isopentadecanoyl-CoA + Diphosphate | cytosol | 6.2.1.3 | CJE77_RS04980 | -
fatty-acid--CoA ligase (ISO16) | ATP + CoA + Fatty acid (iso-C16:0) ⇌ AMP + fa6coa,Iso-C16:0 CoA Isohexadecanoyl-CoA + Diphosphate | cytosol | 6.2.1.3 | CJE77_RS04980 | -
fatty-acid--CoA ligase (ISO17) | ATP + CoA + Fatty acid (Iso-C17:0) ⇌ AMP + fa11coa, Iso-C17:0 CoA Isoheptadecanoyl-CoA + Diphosphate | cytosol | 6.2.1.3 | CJE77_RS04980 | -
Fatty Acid Synthase Polyunsaturated Fatty Acid Biosynthesis | 3-Oxostearoyl-ACP + H+ + NADPH → 3-Hydroxystearoyl-ACP + NADP+ | cytosol | 2.3.1.85 | WP_002859879.1 | -